A KEGG organism pathway
Organism: Mesomycoplasma hyorhinis DBS 1050 (Prokaryotes > Bacteria > Mycoplasmatota > Mesomycoplasma)
Genes are placed on KEGG's reference pathway by orthology. The organism may not use every step.

Reactions
Nicotinate D-ribonucleotide <=> Deamino-NAD+. ATP + Nicotinate D-ribonucleotide <=> Diphosphate + Deamino-NAD+ (R03005, EC 2.7.7.18). Catalysed by nicotinate-nucleotide adenylyltransferase: nadD (Q453_0315).
Deamino-NAD+ => NAD+. ATP + Deamino-NAD+ + Ammonia <=> AMP + Diphosphate + NAD+ (R00189, EC 6.3.1.5). Catalysed by NAD+ synthase: nadE (Q453_0579).
Nicotinate D-ribonucleotide <=> Nicotinate. Nicotinate D-ribonucleotide + Diphosphate + ADP + Orthophosphate <=> Nicotinate + 5-Phospho-alpha-D-ribose 1-diphosphate + ATP + H2O + H+ (R01724, EC 6.3.4.21). Catalysed by nicotinate phosphoribosyltransferase: pncB (Q453_0268).
Nicotinate D-ribonucleoside <=> Nicotinate. Nicotinate D-ribonucleoside + Orthophosphate <=> Nicotinate + alpha-D-Ribose 1-phosphate + H+ (R02295, EC 2.4.2.1). Catalysed by purine-nucleoside phosphorylase: deoD (Q453_0655).
Nicotinamide D-ribonucleotide <=> NAD+. ATP + Nicotinamide D-ribonucleotide <=> Diphosphate + NAD+ (R00137, EC 2.7.7.18). Catalysed by nicotinate-nucleotide adenylyltransferase: nadD.
Nicotinamide-beta-riboside <=> Nicotinamide. Nicotinamide-beta-riboside + Orthophosphate <=> Nicotinamide + alpha-D-Ribose 1-phosphate (R02294, EC 2.4.2.1). Catalysed by purine-nucleoside phosphorylase: deoD.

This pathway is Nicotinate and nicotinamide metabolism - Mesomycoplasma hyorhinis DBS 1050.
KEGG pathway mhv00760
Class: Metabolism > Metabolism of cofactors and vitamins
